Path2Models BMID000000142181: Bisphenol degradation
Organism: Ilumatobacter coccineum YM16-304
1 reaction and 1 gene.
The model assigns no subsystems; reactions are grouped by the KEGG pathway of their KEGG reaction, so a group may be only a fragment of its pathway. Arrows are two-way because the pipeline did not curate directions.

- H2O + 4-hydroxyphenyl acetate + NADP(+) <=> H(+) + 4'-hydroxyacetophenone + dioxygen + NADPH in the intracellular. (4-hydroxyphenyl)ethan-1-one,NADPH:oxygen oxidoreductase (ester-forming) (EC 1.14.13.84), encoded by YM304_37530. KEGG R06892.